A KEGG organism pathway
Organism: Fusarium vanettenii (Eukaryotes > Fungi > Ascomycetes > Sordariomycetes)
Projected from a reference pathway through KEGG orthologs, so not all of it need apply to this organism.

## Reaction sequence 1
1. ADP => dADP. dADP + Thioredoxin disulfide + H2O <=> Thioredoxin + ADP (R02017, EC 1.17.4.1). Catalysed by ribonucleoside-diphosphate reductase subunit M1: NECHADRAFT_78814; ribonucleoside-diphosphate reductase subunit M2: NECHADRAFT_95629.
2. dADP <=> dATP. ATP + dADP <=> ADP + dATP (R01137, EC 2.7.4.6). Catalysed by nucleoside-diphosphate kinase: NECHADRAFT_72021.
3. New starting compound: GDP => dGDP. dGDP + Thioredoxin disulfide + H2O <=> GDP + Thioredoxin (R02019, EC 1.17.4.1). Catalysed by ribonucleoside-diphosphate reductase subunit M1: NECHADRAFT_78814; ribonucleoside-diphosphate reductase subunit M2: NECHADRAFT_95629.
4. dGDP <=> dGTP. ATP + dGDP <=> ADP + dGTP (R01857, EC 2.7.4.6). Catalysed by nucleoside-diphosphate kinase: NECHADRAFT_72021.
5. New starting compound: CDP => dCDP. dCDP + Thioredoxin disulfide + H2O <=> Thioredoxin + CDP (R02024, EC 1.17.4.1). Catalysed by ribonucleoside-diphosphate reductase subunit M1: NECHADRAFT_78814; ribonucleoside-diphosphate reductase subunit M2: NECHADRAFT_95629.
6. dCDP <=> dCTP. ATP + dCDP <=> ADP + dCTP (R02326, EC 2.7.4.6). Catalysed by nucleoside-diphosphate kinase: NECHADRAFT_72021.
7. New starting compound: UDP <=> dUDP. dUDP + Thioredoxin disulfide + H2O <=> Thioredoxin + UDP (R02018, EC 1.17.4.1). Catalysed by ribonucleoside-diphosphate reductase subunit M1: NECHADRAFT_78814; ribonucleoside-diphosphate reductase subunit M2: NECHADRAFT_95629.
8. dUDP <=> dUTP. ATP + dUDP <=> ADP + dUTP (R02331, EC 2.7.4.6). Catalysed by nucleoside-diphosphate kinase: NECHADRAFT_72021.

## Reaction sequence 2
1. UDP <=> dUDP. Reaction R02018 (NECHADRAFT_78814, NECHADRAFT_95629), as in step 7 of reaction sequence 1.
2. dUDP <=> dUTP. Reaction R02331 (NECHADRAFT_72021), as in step 8 of reaction sequence 1.
3. dUTP => dUMP. dUTP + H2O <=> dUMP + Diphosphate (R02100, EC 3.6.1.23). Catalysed by dUTP diphosphatase: NECHADRAFT_74700.
4. dUMP => dTMP. dUMP + 5,10-Methylenetetrahydrofolate <=> Dihydrofolate + dTMP (R02101, EC 2.1.1.45). Catalysed by thymidylate synthase: NECHADRAFT_31603.
5. dTMP => dTDP. ATP + dTMP <=> ADP + dTDP (R02094, EC 2.7.4.9). Catalysed by dTMP kinase: NECHADRAFT_28271.
6. dTDP <=> dTTP. ATP + dTDP <=> ADP + dTTP (R02093, EC 2.7.4.6). Catalysed by nucleoside-diphosphate kinase: NECHADRAFT_72021.

## Reaction sequence 3
1. IMP => N6-(1,2-Dicarboxyethyl)-AMP. GTP + IMP + L-Aspartate <=> GDP + Orthophosphate + N6-(1,2-Dicarboxyethyl)-AMP (R01135, EC 6.3.4.4). Catalysed by adenylosuccinate synthase: NECHADRAFT_40313, NECHADRAFT_49575.
2. N6-(1,2-Dicarboxyethyl)-AMP => AMP. N6-(1,2-Dicarboxyethyl)-AMP <=> Fumarate + AMP (R01083, EC 4.3.2.2). Catalysed by adenylosuccinate lyase: NECHADRAFT_43521.
3. AMP <=> ADP. ATP + AMP <=> 2 ADP (R00127, EC 2.7.4.3). Catalysed by adenylate kinase: NECHADRAFT_60900; adenylate kinase: NECHADRAFT_101516. Alternatively: Nucleoside triphosphate + AMP <=> NDP + ADP (R00333, EC 2.7.4.10). Catalysed by nucleoside-triphosphate--adenylate kinase: NECHADRAFT_105437.
4. ADP <=> ATP. ATP + NDP <=> ADP + Nucleoside triphosphate (R00331, EC 2.7.4.6). Catalysed by nucleoside-diphosphate kinase: NECHADRAFT_72021.

## Reaction sequence 4
1. IMP => Xanthosine 5'-phosphate. IMP + NAD+ + H2O <=> Xanthosine 5'-phosphate + NADH + H+ (R01130, EC 1.1.1.205). Catalysed by IMP dehydrogenase: NECHADRAFT_30581.
2. Xanthosine 5'-phosphate => GMP. ATP + Xanthosine 5'-phosphate + Ammonia <=> AMP + Diphosphate + GMP (R01230, EC 6.3.5.2). Catalysed by GMP synthase (glutamine-hydrolysing): NECHADRAFT_64031, NECHADRAFT_97500. Alternatively: ATP + Xanthosine 5'-phosphate + L-Glutamine + H2O <=> AMP + Diphosphate + GMP + L-Glutamate (R01231, EC 6.3.5.2). Catalysed by GMP synthase (glutamine-hydrolysing): NECHADRAFT_64031, NECHADRAFT_97500.
3. GMP <=> GDP. ATP + GMP <=> ADP + GDP (R00332, EC 2.7.4.8). Catalysed by guanylate kinase: NECHADRAFT_105366, NECHADRAFT_82771.
4. GDP <=> GTP. ATP + GDP <=> ADP + GTP (R00330, EC 2.7.4.6). Catalysed by nucleoside-diphosphate kinase: NECHADRAFT_72021.

## Reaction sequence 5
1. UMP <=> UDP. ATP + UMP <=> ADP + UDP (R00158, EC 2.7.4.14). Catalysed by UMP-CMP kinase: NECHADRAFT_60116, NECHADRAFT_81103.
2. UDP <=> UTP. ATP + UDP <=> ADP + UTP (R00156, EC 2.7.4.6). Catalysed by nucleoside-diphosphate kinase: NECHADRAFT_72021.
3. UTP => CTP. ATP + UTP + Ammonia <=> ADP + Orthophosphate + CTP (R00571, EC 6.3.4.2). Catalysed by CTP synthase: NECHADRAFT_105268, NECHADRAFT_95777. Alternatively: ATP + UTP + L-Glutamine + H2O <=> ADP + Orthophosphate + CTP + L-Glutamate (R00573, EC 6.3.4.2). Catalysed by CTP synthase: NECHADRAFT_105268, NECHADRAFT_95777.
4. CTP <=> CDP. ATP + CDP <=> ADP + CTP (R00570, EC 2.7.4.6). Catalysed by nucleoside-diphosphate kinase: NECHADRAFT_72021.

## Reaction sequence 6 (genes listed for only part of it)
1. AMP => IMP. AMP + H2O <=> IMP + Ammonia (R00181, EC 3.5.4.6). Catalysed by AMP deaminase: NECHADRAFT_74395.
2. IMP => Inosine. IMP + H2O <=> Inosine + Orthophosphate (R01126, EC 3.1.3.5, 3.1.3.99, 3.1.3.-). Catalysed by 5'/3'-nucleotidase: NECHADRAFT_54440; IMP and pyridine-specific 5'-nucleotidase: NECHADRAFT_35271.
3. From the substrate of step 1: AMP => Adenosine. AMP + H2O <=> Adenosine + Orthophosphate (R00183, EC 3.1.3.5). Catalysed by 5'/3'-nucleotidase: NECHADRAFT_54440.
4. Adenosine => Inosine. Adenosine + H2O <=> Inosine + Ammonia (R01560, EC 3.5.4.4). Catalysed by adenosine deaminase: NECHADRAFT_55434, NECHADRAFT_78484; adenosine deaminase CECR1: NECHADRAFT_41304, NECHADRAFT_55136, NECHADRAFT_91391.
5. Inosine <=> Hypoxanthine. Reaction R01863. No gene is listed for this step.
6. Hypoxanthine => Xanthine. Hypoxanthine + NAD+ + H2O <=> Xanthine + NADH + H+ (R01768, EC 1.17.1.4). Catalysed by xanthine dehydrogenase/oxidase: NECHADRAFT_74201, NECHADRAFT_93123. Alternatively: Hypoxanthine + Oxygen + H2O <=> Xanthine + Hydrogen peroxide (R01769, EC 1.17.3.2). Catalysed by xanthine dehydrogenase/oxidase: NECHADRAFT_74201, NECHADRAFT_93123.
7. Xanthine => Urate. Xanthine + NAD+ + H2O <=> Urate + NADH + H+ (R02103, EC 1.17.1.4). Catalysed by xanthine dehydrogenase/oxidase: NECHADRAFT_74201, NECHADRAFT_93123. Alternatively: Xanthine + H2O + Oxygen <=> Urate + Hydrogen peroxide (R02107, EC 1.17.3.2). Catalysed by xanthine dehydrogenase/oxidase: NECHADRAFT_74201, NECHADRAFT_93123.

## Reaction sequence 7 (genes listed for only part of it)
1. GMP => Guanosine. GMP + H2O <=> Guanosine + Orthophosphate (R01227, EC 3.1.3.5). Catalysed by 5'/3'-nucleotidase: NECHADRAFT_54440.
2. Guanosine <=> Guanine. Reaction R02147. No gene is listed for this step.
3. Guanine => Xanthine. Guanine + H2O <=> Xanthine + Ammonia (R01676, EC 3.5.4.3). Catalysed by guanine deaminase: NECHADRAFT_50060, NECHADRAFT_85963, NECHADRAFT_98216.
4. Xanthine => Urate. Reaction R02103 (NECHADRAFT_74201, NECHADRAFT_93123), as in step 7 of reaction sequence 6. Alternatively: Reaction R02107 (NECHADRAFT_74201, NECHADRAFT_93123), as in step 7 of reaction sequence 6.

## Further reactions
- ADP => AMP. ADP + H2O <=> AMP + Orthophosphate (R00122, EC 3.6.1.5). Catalysed by Golgi apyrase: NECHADRAFT_81390.
- Adenine <=> AMP. AMP + Diphosphate <=> Adenine + 5-Phospho-alpha-D-ribose 1-diphosphate (R00190, EC 2.4.2.7). Catalysed by adenine phosphoribosyltransferase: NECHADRAFT_102394.
- Adenine => Hypoxanthine. Adenine + H2O <=> Hypoxanthine + Ammonia (R01244, EC 3.5.4.2). Catalysed by adenine deaminase: NECHADRAFT_30368, NECHADRAFT_50518.
- GDP => GMP. GDP + H2O <=> GMP + Orthophosphate (R00328, EC 3.6.1.5). Catalysed by Golgi apyrase: NECHADRAFT_81390.
- dGMP => Deoxyguanosine. dGMP + H2O <=> Deoxyguanosine + Orthophosphate (R01968, EC 3.1.3.5, 3.1.3.89). Catalysed by 5'/3'-nucleotidase: NECHADRAFT_54440; 5'-deoxynucleotidase: NECHADRAFT_91944, NECHADRAFT_95415.
- dGMP <=> dGDP. ATP + dGMP <=> ADP + dGDP (R02090, EC 2.7.4.8). Catalysed by guanylate kinase: NECHADRAFT_105366, NECHADRAFT_82771.
- CDP => CMP. CDP + H2O <=> CMP + Orthophosphate (R00514, EC 3.6.1.5). Catalysed by Golgi apyrase: NECHADRAFT_81390.
- Uracil => UMP. UMP + Diphosphate <=> Uracil + 5-Phospho-alpha-D-ribose 1-diphosphate (R00966, EC 2.4.2.9). Catalysed by uracil phosphoribosyltransferase: NECHADRAFT_102722, NECHADRAFT_71607, NECHADRAFT_75809.
- UMP => Uridine. UMP + H2O <=> Uridine + Orthophosphate (R00963, EC 3.1.3.5). Catalysed by 5'/3'-nucleotidase: NECHADRAFT_54440.
- Uridine => UMP. ATP + Uridine <=> ADP + UMP (R00964, EC 2.7.1.48). Catalysed by uridine kinase: NECHADRAFT_61880.
- Uridine => UMP. GTP + Uridine <=> GDP + UMP (R00968, EC 2.7.1.48). Catalysed by uridine kinase: NECHADRAFT_61880.
- Uridine => Uracil. Uridine + H2O <=> Uracil + D-Ribose (R01080, EC 3.2.2.3). Catalysed by uridine nucleosidase: NECHADRAFT_74718.
- CMP => Cytidine. CMP + H2O <=> Cytidine + Orthophosphate (R00511, EC 3.1.3.5). Catalysed by 5'/3'-nucleotidase: NECHADRAFT_54440.
- Cytidine => CMP. ATP + Cytidine <=> ADP + CMP (R00513, EC 2.7.1.48). Catalysed by uridine kinase: NECHADRAFT_61880.
- CMP <=> CDP. ATP + CMP <=> ADP + CDP (R00512, EC 2.7.4.14). Catalysed by UMP-CMP kinase: NECHADRAFT_60116, NECHADRAFT_81103.
- Cytidine => CMP. GTP + Cytidine <=> GDP + CMP (R00517, EC 2.7.1.48). Catalysed by uridine kinase: NECHADRAFT_61880.
- Cytidine => Uridine. Cytidine + H2O <=> Uridine + Ammonia (R01878, EC 3.5.4.5). Catalysed by cytidine deaminase: NECHADRAFT_74982.
- dCTP => dCMP. dCTP + H2O <=> dCMP + Diphosphate (R01668, EC 3.6.1.12). Catalysed by dCTP diphosphatase: NECHADRAFT_93899.
- dCMP => dUMP. dCMP + H2O <=> dUMP + Ammonia (R01663, EC 3.5.4.12). Catalysed by dCMP deaminase: NECHADRAFT_104534.
- dUMP => dUDP. ATP + dUMP <=> ADP + dUDP (R02098, EC 2.7.4.9). Catalysed by dTMP kinase: NECHADRAFT_28271.
- dUMP => Deoxyuridine. dUMP + H2O <=> Deoxyuridine + Orthophosphate (R02102, EC 3.1.3.5, 3.1.3.89). Catalysed by 5'/3'-nucleotidase: NECHADRAFT_54440; 5'-deoxynucleotidase: NECHADRAFT_91944, NECHADRAFT_95415.
- dCMP => Deoxycytidine. dCMP + H2O <=> Deoxycytidine + Orthophosphate (R01664, EC 3.1.3.5, 3.1.3.89). Catalysed by 5'/3'-nucleotidase: NECHADRAFT_54440; 5'-deoxynucleotidase: NECHADRAFT_91944, NECHADRAFT_95415.
- dCMP <=> dCDP. ATP + dCMP <=> ADP + dCDP (R01665, EC 2.7.4.14). Catalysed by UMP-CMP kinase: NECHADRAFT_60116, NECHADRAFT_81103.
- Deoxycytidine => Deoxyuridine. Deoxycytidine + H2O <=> Deoxyuridine + Ammonia (R02485, EC 3.5.4.5). Catalysed by cytidine deaminase: NECHADRAFT_74982.
- dTMP => Thymidine. dTMP + H2O <=> Thymidine + Orthophosphate (R01569, EC 3.1.3.5, 3.1.3.89). Catalysed by 5'/3'-nucleotidase: NECHADRAFT_54440; 5'-deoxynucleotidase: NECHADRAFT_91944, NECHADRAFT_95415.
- dTDP => dTMP. dTDP + H2O <=> dTMP + Orthophosphate (R02092, EC 3.6.1.5). Catalysed by Golgi apyrase: NECHADRAFT_81390.
- dTTP => dTDP. dTTP + H2O <=> dTDP + Orthophosphate (R02095, EC 3.6.1.5). Catalysed by Golgi apyrase: NECHADRAFT_81390.
- dTTP => dTMP. dTTP + H2O <=> dTMP + Diphosphate (R11323, EC 3.6.1.-). Catalysed by nucleoside triphosphate pyrophosphatase: NECHADRAFT_75378.
- Adenosine <=> AMP. ATP + Adenosine <=> ADP + AMP (R00185, EC 2.7.1.20). Catalysed by adenosine kinase: NECHADRAFT_60239.
- Xanthosine 5'-phosphate => Xanthosine. Xanthosine 5'-phosphate + H2O <=> Xanthosine + Orthophosphate (R02719, EC 3.1.3.5). Catalysed by 5'/3'-nucleotidase: NECHADRAFT_54440.
- ATP => ADP. ATP + H2O <=> ADP + Orthophosphate (R00086, EC 3.6.1.5). Catalysed by Golgi apyrase: NECHADRAFT_81390.
- GTP => GDP. GTP + H2O <=> GDP + Orthophosphate (R00335, EC 3.6.1.5). Catalysed by Golgi apyrase: NECHADRAFT_81390.
- UTP => UDP. UTP + H2O <=> UDP + Orthophosphate (R00159, EC 3.6.1.5). Catalysed by Golgi apyrase: NECHADRAFT_81390.
- UTP => UMP. UTP + H2O <=> UMP + Diphosphate (R00662, EC 3.6.1.-). Catalysed by nucleoside triphosphate pyrophosphatase: NECHADRAFT_75378.
- CTP => CMP. CTP + H2O <=> CMP + Diphosphate (R00515, EC 3.6.1.-). Catalysed by nucleoside triphosphate pyrophosphatase: NECHADRAFT_75378.
- CTP => CDP. CTP + H2O <=> CDP + Orthophosphate (R00569, EC 3.6.1.5). Catalysed by Golgi apyrase: NECHADRAFT_81390.
- XTP => Xanthosine 5'-phosphate. XTP + H2O <=> Xanthosine 5'-phosphate + Diphosphate (R02720, EC 3.6.1.66). Catalysed by XTP/dITP diphosphohydrolase: NECHADRAFT_105230.
- dIDP <=> dITP. ATP + dIDP <=> ADP + dITP (R03530, EC 2.7.4.6). Catalysed by nucleoside-diphosphate kinase: NECHADRAFT_72021.
- dITP => 2'-Deoxyinosine 5'-phosphate. dITP + H2O <=> 2'-Deoxyinosine 5'-phosphate + Diphosphate (R03531, EC 3.6.1.66). Catalysed by XTP/dITP diphosphohydrolase: NECHADRAFT_105230.
- 2'-Deoxyinosine 5'-phosphate => Deoxyinosine. 2'-Deoxyinosine 5'-phosphate + H2O <=> Deoxyinosine + Orthophosphate (R12958, EC 3.1.3.5, 3.1.3.89). Catalysed by 5'/3'-nucleotidase: NECHADRAFT_54440; 5'-deoxynucleotidase: NECHADRAFT_91944, NECHADRAFT_95415.
- ITP => IDP. ITP + H2O <=> IDP + Orthophosphate (R00719, EC 3.6.1.5). Catalysed by Golgi apyrase: NECHADRAFT_81390.
- IDP <=> ITP. ATP + IDP <=> ADP + ITP (R00722, EC 2.7.4.6). Catalysed by nucleoside-diphosphate kinase: NECHADRAFT_72021.
- IDP => IMP. IDP + H2O <=> IMP + Orthophosphate (R00961, EC 3.6.1.5). Catalysed by Golgi apyrase: NECHADRAFT_81390.
- dAMP <=> dADP. ATP + dAMP <=> ADP + dADP (R01547, EC 2.7.4.3). Catalysed by adenylate kinase: NECHADRAFT_60900; adenylate kinase: NECHADRAFT_101516.
- dAMP => Deoxyadenosine. dAMP + H2O <=> Deoxyadenosine + Orthophosphate (R02088, EC 3.1.3.5, 3.1.3.89). Catalysed by 5'/3'-nucleotidase: NECHADRAFT_54440; 5'-deoxynucleotidase: NECHADRAFT_91944, NECHADRAFT_95415.
- Deoxyadenosine => Deoxyinosine. Deoxyadenosine + H2O <=> Deoxyinosine + Ammonia (R02556, EC 3.5.4.4). Catalysed by adenosine deaminase: NECHADRAFT_55434, NECHADRAFT_78484; adenosine deaminase CECR1: NECHADRAFT_41304, NECHADRAFT_55136, NECHADRAFT_91391.

Name of this pathway: Nucleotide metabolism - Fusarium vanettenii
KEGG pathway nhe01232
Class: Pathway map

## Modules complete in this genome
- Adenine ribonucleotide biosynthesis, IMP => ADP,ATP (M00049)
- Guanine ribonucleotide biosynthesis, IMP => GDP,GTP (M00050)
- Pyrimidine ribonucleotide biosynthesis, UMP => UDP/UTP,CDP/CTP (M00052)
- Deoxyribonucleotide biosynthesis, ADP/GDP/CDP/UDP => dATP/dGTP/dCTP/dUTP (M00053)
- Pyrimidine deoxyribonucleotide biosynthesis, UDP => dTTP (M00938)
